A KEGG organism pathway
Organism: Micrococcus porci (Prokaryotes > Bacteria > Actinomycetota > Micrococcus) (part 2 of 2)
Genes are placed on KEGG's reference pathway by orthology. The organism may not use every step.

Further reactions:
  Succinate semialdehyde <=> Succinate. Succinate semialdehyde + NAD+ + H2O <=> Succinate + NADH + H+ (R00713, EC 1.2.1.16). Catalysed by succinate-semialdehyde dehydrogenase / glutarate-semialdehyde dehydrogenase: KW076_10345, KW076_11725.
  Succinate semialdehyde <=> Succinate. Succinate semialdehyde + NADP+ + H2O <=> Succinate + NADPH + H+ (R00714, EC 1.2.1.16, 1.2.1.79). Catalysed by succinate-semialdehyde dehydrogenase / glutarate-semialdehyde dehydrogenase: KW076_10345, KW076_11725.
  (S)-3-Hydroxybutanoyl-CoA <=> Acetoacetyl-CoA. (S)-3-Hydroxybutanoyl-CoA + NADP+ <=> Acetoacetyl-CoA + NADPH + H+ (R01976, EC 1.1.1.157). Catalysed by 3-hydroxybutyryl-CoA dehydrogenase: KW076_03835, KW076_10510.
  Oxaloacetate <=> Phosphoenolpyruvate. GTP + Oxaloacetate <=> GDP + Phosphoenolpyruvate + CO2 (R00431, EC 4.1.1.32). Catalysed by phosphoenolpyruvate carboxykinase (GTP): KW076_00175.
  Oxaloacetate <=> Phosphoenolpyruvate. ITP + Oxaloacetate <=> IDP + Phosphoenolpyruvate + CO2 (R00726, EC 4.1.1.32). Catalysed by phosphoenolpyruvate carboxykinase (GTP): KW076_00175.
  L-Glutamate <=> L-Glutamine. 2 L-Glutamate + NADP+ <=> L-Glutamine + 2-Oxoglutarate + NADPH + H+ (R00114, EC 1.4.1.13). Catalysed by glutamate synthase (NADPH) large chain: gltB; glutamate synthase (NADPH) small chain: KW076_08520.
  L-Glutamate <=> 2-Oxoglutarate. L-Glutamate + NAD+ + H2O <=> 2-Oxoglutarate + Ammonia + NADH + H+ (R00243, EC 1.4.1.3). Catalysed by glutamate dehydrogenase (NAD(P)+): KW076_02325.
  2-Oxoglutarate <=> Succinyl-CoA. 2-Oxoglutarate + CoA + NAD+ <=> Succinyl-CoA + CO2 + NADH + H+ (R08549, EC 1.2.1.105). Catalysed by dihydrolipoyl dehydrogenase: lpdA; multifunctional 2-oxoglutarate metabolism enzyme: KW076_10405.
  4-Aminobutanoate <=> Succinate semialdehyde. 4-Aminobutanoate + 2-Oxoglutarate <=> Succinate semialdehyde + L-Glutamate (R01648, EC 2.6.1.19). Catalysed by 4-aminobutyrate aminotransferase / (S)-3-amino-2-methylpropionate transaminase / 5-aminovalerate transaminase: gabT.
  L-Glutamate <=> L-Glutamyl-tRNA(Glu). tRNA(Glu) + L-Glutamate + ATP <=> L-Glutamyl-tRNA(Glu) + Diphosphate + AMP (R05578, EC 6.1.1.17). Catalysed by glutamyl-tRNA synthetase: gluQRS (KW076_00560), gltX (KW076_09940).
  L-Glutamyl-tRNA(Glu) <=> (S)-4-Amino-5-oxopentanoate. L-Glutamyl-tRNA(Glu) + NADPH + H+ <=> (S)-4-Amino-5-oxopentanoate + tRNA(Glu) + NADP+ (R04109, EC 1.2.1.70). Catalysed by glutamyl-tRNA reductase: KW076_06445.
  (S)-4-Amino-5-oxopentanoate <=> 5-Aminolevulinate. 5-Aminolevulinate <=> (S)-4-Amino-5-oxopentanoate (R02272, EC 5.4.3.8). Catalysed by glutamate-1-semialdehyde 2,1-aminomutase: hemL (KW076_06545).
  5-Aminolevulinate <=> Porphobilinogen. 2 5-Aminolevulinate <=> Porphobilinogen + 2 H2O (R00036, EC 4.2.1.24). Catalysed by porphobilinogen synthase: hemB (KW076_06540).
  Porphobilinogen <=> Hydroxymethylbilane. 4 Porphobilinogen + H2O <=> Hydroxymethylbilane + 4 Ammonia (R00084, EC 2.5.1.61). Catalysed by hydroxymethylbilane synthase: hemC (KW076_06470).
  Uroporphyrinogen III <=> Precorrin 2. 2 S-Adenosyl-L-methionine + Uroporphyrinogen III <=> 2 S-Adenosyl-L-homocysteine + Precorrin 2 (R03194, EC 2.1.1.107). Catalysed by uroporphyrin-III C-methyltransferase / precorrin-2 dehydrogenase / sirohydrochlorin ferrochelatase: cobA (KW076_09260).
  Precorrin 2 <=> Sirohydrochlorin. Precorrin 2 + NAD+ <=> Sirohydrochlorin + NADH + H+ (R03947, EC 1.3.1.76). Catalysed by uroporphyrin-III C-methyltransferase / precorrin-2 dehydrogenase / sirohydrochlorin ferrochelatase: cobA.
  Isocitrate <=> Glyoxylate. Isocitrate <=> Succinate + Glyoxylate (R00479, EC 4.1.3.1). Catalysed by isocitrate/methylisocitrate lyase: aceA.
  3-Phospho-D-glycerate <=> 3-Phosphonooxypyruvate. 3-Phospho-D-glycerate + NAD+ <=> 3-Phosphonooxypyruvate + NADH + H+ (R01513, EC 1.1.1.95). Catalysed by D-3-phosphoglycerate dehydrogenase / 2-oxoglutarate reductase: serA (KW076_10005).
  D-Fructose 6-phosphate <=> D-Fructose 1,6-bisphosphate. Diphosphate + D-Fructose 6-phosphate <=> Orthophosphate + D-Fructose 1,6-bisphosphate (R00764, EC 2.7.1.90). Catalysed by ATP-dependent phosphofructokinase / diphosphate-dependent phosphofructokinase: KW076_05350.
  D-Ribose 5-phosphate <=> 5-Phospho-alpha-D-ribose 1-diphosphate. ATP + D-Ribose 5-phosphate <=> AMP + 5-Phospho-alpha-D-ribose 1-diphosphate (R01049, EC 2.7.6.1). Catalysed by ribose-phosphate pyrophosphokinase: KW076_11680.
  L-Serine <=> O-Acetyl-L-serine. L-Serine + Acetyl-CoA <=> O-Acetyl-L-serine + CoA (R00586, EC 2.3.1.30). Catalysed by serine O-acetyltransferase: cysE (KW076_09565).
  Hydrogen sulfide + O-Acetyl-L-serine <=> Acetate + L-Cysteine. O-Acetyl-L-serine + Hydrogen sulfide <=> L-Cysteine + Acetate (R00897, EC 2.5.1.47). Catalysed by cysteine synthase: cysK (KW076_09560).
  L-Serine <=> 5,10-Methylenetetrahydromethanopterin. L-Serine + 5,6,7,8-Tetrahydromethanopterin <=> 5,10-Methylenetetrahydromethanopterin + Glycine + H2O (R09099, EC 2.1.2.1). Catalysed by glycine hydroxymethyltransferase: KW076_12065.
  2-Phospho-D-glycerate <=> 3-Phospho-D-glycerate (R01518, EC 5.4.2.11). Catalysed by 2,3-bisphosphoglycerate-dependent phosphoglycerate mutase: KW076_00070, KW076_03450.
  alpha-D-Glucose 6-phosphate <=> beta-D-Fructose 6-phosphate (R02740, EC 5.3.1.9). Catalysed by glucose-6-phosphate isomerase: KW076_08325.
  3-Fumarylpyruvate <=> Fumarate + Pyruvate. 3-Fumarylpyruvate + H2O <=> Fumarate + Pyruvate (R01085, EC 3.7.1.5). Catalysed by acylpyruvate hydrolase: KW076_12425.
  Phenol <=> Catechol. Phenol + Oxygen + NADPH + H+ <=> Catechol + NADP+ + H2O (R00815, EC 1.14.13.7). Catalysed by phenol 2-monooxygenase (NADPH): KW076_03895.
  Formaldehyde <=> Formate. Formaldehyde + NAD+ + H2O <=> Formate + NADH + H+ (R00604, EC 1.2.1.46). Catalysed by glutathione-independent formaldehyde dehydrogenase: KW076_12250.
  3-Cresol <=> 2,3-Dihydroxytoluene. 3-Cresol + Oxygen + NADPH + H+ <=> 2,3-Dihydroxytoluene + NADP+ + H2O (R03566, EC 1.14.13.7). Catalysed by phenol 2-monooxygenase (NADPH): KW076_03895.
  4-Hydroxybenzaldehyde <=> 4-Hydroxybenzoate. 4-Hydroxybenzaldehyde + NADP+ + H2O <=> 4-Hydroxybenzoate + NADPH + H+ (R01294, EC 1.2.1.96). Catalysed by 4-hydroxybenzaldehyde dehydrogenase (NADP+): KW076_03745.
  D-Gluconic acid <=> 6-Phospho-D-gluconate. ATP + D-Gluconic acid <=> ADP + 6-Phospho-D-gluconate (R01737, EC 2.7.1.12). Catalysed by gluconokinase: KW076_05880.
  L-Aspartate 4-semialdehyde <=> (2S,4S)-4-Hydroxy-2,3,4,5-tetrahydrodipicolinate. L-Aspartate 4-semialdehyde + Pyruvate <=> (2S,4S)-4-Hydroxy-2,3,4,5-tetrahydrodipicolinate + H2O (R10147, EC 4.3.3.7). Catalysed by 4-hydroxy-tetrahydrodipicolinate synthase: dapA (KW076_10715).
  2-Oxohept-3-enedioate <=> 2,4-Dihydroxyhept-2-enedioate. 2-Oxohept-3-enedioate + H2O <=> 2,4-Dihydroxyhept-2-enedioate (R04132, EC 4.2.1.-). Catalysed by 2-oxo-hept-3-ene-1,7-dioate hydratase: KW076_04025.
  3-Hydroxypimeloyl-CoA <=> 3-Oxopimeloyl-CoA. 3-Hydroxypimeloyl-CoA + NAD+ <=> 3-Oxopimeloyl-CoA + NADH + H+ (R05305, EC 1.1.1.35). Catalysed by 3-hydroxyacyl-CoA dehydrogenase / enoyl-CoA hydratase / 3-hydroxybutyryl-CoA epimerase: KW076_03685.
  3-Oxopimeloyl-CoA <=> Glutaryl-CoA. 3-Oxopimeloyl-CoA + CoA <=> Glutaryl-CoA + Acetyl-CoA (R05586, EC 2.3.1.16). Catalysed by acetyl-CoA acyltransferase: KW076_04295.
  Ammonia <=> L-Glutamine. ATP + L-Glutamate + Ammonia <=> ADP + Orthophosphate + L-Glutamine (R00253, EC 6.3.1.2). Catalysed by glutamine synthetase: KW076_07300, glnA (KW076_07315).
  Acrylic acid <=> Acrylamide. Acrylic acid + Ammonia <=> Acrylamide + H2O (R05551, EC 3.5.1.4). Catalysed by amidase: KW076_01385.
  O-Succinyl-L-homoserine + Hydrogen sulfide <=> L-Homocysteine + Succinate (R01288, EC 2.5.1.48). Catalysed by cystathionine gamma-synthase: KW076_03060, KW076_05225.
  3-Oxoadipate <=> 3-Oxoadipyl-CoA. Succinyl-CoA + 3-Oxoadipate <=> Succinate + 3-Oxoadipyl-CoA (R02990, EC 2.8.3.6). Catalysed by 3-oxoadipate CoA-transferase, alpha subunit: KW076_03975; 3-oxoadipate CoA-transferase, beta subunit: KW076_03980.
  Thiosulfate <=> Sulfite. Thiosulfate + Cyanide ion <=> Sulfite + Thiocyanate (R01931, EC 2.8.1.1). Catalysed by thiosulfate/3-mercaptopyruvate sulfurtransferase: KW076_08670, KW076_10365.
  D-Glucose 1-phosphate <=> UDP-glucose. UTP + D-Glucose 1-phosphate <=> Diphosphate + UDP-glucose (R00289, EC 2.7.7.9). Catalysed by UTP--glucose-1-phosphate uridylyltransferase: galU (KW076_09820).
  UDP-glucose <=> UDP-glucuronate. UDP-glucose + H2O + 2 NAD+ <=> UDP-glucuronate + 2 NADH + 2 H+ (R00286, EC 1.1.1.22). Catalysed by UDPglucose 6-dehydrogenase: KW076_09895.
  O-Phospho-L-serine <=> L-Serine. O-Phospho-L-serine + H2O <=> L-Serine + Orthophosphate (R00582, EC 3.1.3.3). Catalysed by phosphoserine phosphatase: serB (KW076_08230); phosphoserine phosphatase: KW076_09090.
  Ethanol <=> Acetaldehyde. Ethanol + NAD+ <=> Acetaldehyde + NADH + H+ (R00754, EC 1.1.1.1). Catalysed by alcohol dehydrogenase, propanol-preferring: adhP (KW076_02870), KW076_04465.
  D-Fructose 1-phosphate <=> Glycerone phosphate. D-Fructose 1-phosphate <=> Glycerone phosphate + D-Glyceraldehyde (R02568, EC 4.1.2.13). Catalysed by fructose-bisphosphate aldolase, class II: fbaA.
  alpha-D-Glucose <=> beta-D-Glucose (R01602, EC 5.1.3.3). Catalysed by aldose 1-epimerase: KW076_11885.
  beta-D-Glucose <=> beta-D-Glucose 6-phosphate. ATP + beta-D-Glucose <=> ADP + beta-D-Glucose 6-phosphate (R01600, EC 2.7.1.2). Catalysed by glucokinase: KW076_07120.
  beta-D-Glucose <=> beta-D-Glucose 6-phosphate. Polyphosphate + beta-D-Glucose <=> Polyphosphate + beta-D-Glucose 6-phosphate (R02187, EC 2.7.1.63). Catalysed by polyphosphate glucokinase: KW076_07280.
  alpha-D-Glucose <=> alpha-D-Glucose 6-phosphate. ATP + alpha-D-Glucose <=> ADP + alpha-D-Glucose 6-phosphate (R01786, EC 2.7.1.2). Catalysed by glucokinase: KW076_07120.
  alpha-D-Glucose <=> alpha-D-Glucose 6-phosphate. Polyphosphate + alpha-D-Glucose <=> Polyphosphate + alpha-D-Glucose 6-phosphate (R02189, EC 2.7.1.63). Catalysed by polyphosphate glucokinase: KW076_07280.
  D-Glucose 1-phosphate <=> alpha-D-Glucose 6-phosphate (R00959, EC 5.4.2.2). Catalysed by phosphoglucomutase: pgm (KW076_01410).
  Pyridoxamine <=> Pyridoxal. Pyridoxamine + H2O + Oxygen <=> Pyridoxal + Ammonia + Hydrogen peroxide (R01710, EC 1.4.3.5). Catalysed by pyridoxamine 5'-phosphate oxidase: KW076_12130.
  Pyridoxine <=> Pyridoxal. Pyridoxine + Oxygen <=> Pyridoxal + Hydrogen peroxide (R01711, EC 1.4.3.5). Catalysed by pyridoxamine 5'-phosphate oxidase: KW076_12130.
  L-Homoserine <=> O-Phospho-L-homoserine. ATP + L-Homoserine <=> ADP + O-Phospho-L-homoserine (R01771, EC 2.7.1.39). Catalysed by homoserine kinase: thrB (KW076_10260).
  O-Phospho-L-homoserine <=> L-Threonine. O-Phospho-L-homoserine + H2O <=> L-Threonine + Orthophosphate (R01466, EC 4.2.3.1). Catalysed by threonine synthase: thrC (KW076_10265).
  L-Threonine <=> Glycine. L-Threonine <=> Glycine + Acetaldehyde (R00751, EC 4.1.2.48). Catalysed by threonine aldolase: KW076_07560.
  L-Homoserine <=> L-Aspartate 4-semialdehyde. L-Homoserine + NAD+ <=> L-Aspartate 4-semialdehyde + NADH + H+ (R01773, EC 1.1.1.3). Catalysed by homoserine dehydrogenase: KW076_10270.
  L-Homoserine <=> L-Aspartate 4-semialdehyde. L-Homoserine + NADP+ <=> L-Aspartate 4-semialdehyde + NADPH + H+ (R01775, EC 1.1.1.3). Catalysed by homoserine dehydrogenase: KW076_10270.
  L-Homoserine <=> O-Succinyl-L-homoserine. Succinyl-CoA + L-Homoserine <=> CoA + O-Succinyl-L-homoserine (R01777, EC 2.3.1.46). Catalysed by homoserine O-acetyltransferase/O-succinyltransferase: KW076_11340.
  N-Succinyl-LL-2,6-diaminoheptanedioate <=> LL-2,6-Diaminoheptanedioate. N-Succinyl-LL-2,6-diaminoheptanedioate + H2O <=> Succinate + LL-2,6-Diaminoheptanedioate (R02734, EC 3.5.1.18). Catalysed by succinyl-diaminopimelate desuccinylase: dapE (KW076_06335).
  LL-2,6-Diaminoheptanedioate <=> meso-2,6-Diaminoheptanedioate (R02735, EC 5.1.1.7). Catalysed by diaminopimelate epimerase: dapF (KW076_10665).
  meso-2,6-Diaminoheptanedioate <=> L-Lysine. meso-2,6-Diaminoheptanedioate <=> L-Lysine + CO2 (R00451, EC 4.1.1.20). Catalysed by diaminopimelate decarboxylase: lysA (KW076_10275).
  2-Carboxy-2,5-dihydro-5-oxofuran-2-acetate <=> 2-Oxo-2,3-dihydrofuran-5-acetate. 2-Carboxy-2,5-dihydro-5-oxofuran-2-acetate <=> 2-Oxo-2,3-dihydrofuran-5-acetate + CO2 (R03470, EC 4.1.1.44). Catalysed by 4-carboxymuconolactone decarboxylase: KW076_03925; 3-oxoadipate enol-lactonase / 4-carboxymuconolactone decarboxylase: KW076_03920.
  D-Allose 6-phosphate <=> D-Allulose 6-phosphate (R09030, EC 5.3.1.6). Catalysed by ribose 5-phosphate isomerase B: KW076_09370.
  7-Methyl-3-oxo-6-octenoyl-CoA <=> 5-Methylhex-4-enoyl-CoA + Acetyl-CoA. 7-Methyl-3-oxo-6-octenoyl-CoA + CoA <=> 5-Methylhex-4-enoyl-CoA + Acetyl-CoA (R08091, EC 2.3.1.16). Catalysed by acetyl-CoA acyltransferase: KW076_04295.
  (2E)-5-Methylhexa-2,4-dienoyl-CoA <=> 3-Hydroxy-5-methylhex-4-enoyl-CoA. (2E)-5-Methylhexa-2,4-dienoyl-CoA + H2O <=> 3-Hydroxy-5-methylhex-4-enoyl-CoA (R08093, EC 4.2.1.17). Catalysed by enoyl-CoA hydratase: KW076_00470; 3-hydroxyacyl-CoA dehydrogenase / enoyl-CoA hydratase / 3-hydroxybutyryl-CoA epimerase: KW076_03685.
  3-Hydroxy-5-methylhex-4-enoyl-CoA <=> 5-Methyl-3-oxo-4-hexenoyl-CoA. 3-Hydroxy-5-methylhex-4-enoyl-CoA + NAD+ <=> 5-Methyl-3-oxo-4-hexenoyl-CoA + NADH + H+ (R08094, EC 1.1.1.35). Catalysed by 3-hydroxyacyl-CoA dehydrogenase / enoyl-CoA hydratase / 3-hydroxybutyryl-CoA epimerase: KW076_03685.
  5-Methyl-3-oxo-4-hexenoyl-CoA <=> 3-Methylcrotonyl-CoA. 5-Methyl-3-oxo-4-hexenoyl-CoA + CoA <=> 3-Methylcrotonyl-CoA + Acetyl-CoA (R08095, EC 2.3.1.16). Catalysed by acetyl-CoA acyltransferase: KW076_04295.
  O-Phospho-L-serine <=> 3-Phosphonooxypyruvate. O-Phospho-L-serine + 2-Oxoglutarate <=> 3-Phosphonooxypyruvate + L-Glutamate (R04173, EC 2.6.1.52). Catalysed by phosphoserine aminotransferase: serC (KW076_12310).
  2,3,4,5-Tetrahydrodipicolinate <=> (2S,4S)-4-Hydroxy-2,3,4,5-tetrahydrodipicolinate. 2,3,4,5-Tetrahydrodipicolinate + NAD+ + H2O <=> (2S,4S)-4-Hydroxy-2,3,4,5-tetrahydrodipicolinate + NADH + H+ (R04198, EC 1.17.1.8). Catalysed by 4-hydroxy-tetrahydrodipicolinate reductase: dapB (KW076_10725).
  2,3,4,5-Tetrahydrodipicolinate <=> (2S,4S)-4-Hydroxy-2,3,4,5-tetrahydrodipicolinate. 2,3,4,5-Tetrahydrodipicolinate + NADP+ + H2O <=> (2S,4S)-4-Hydroxy-2,3,4,5-tetrahydrodipicolinate + NADPH + H+ (R04199, EC 1.17.1.8). Catalysed by 4-hydroxy-tetrahydrodipicolinate reductase: dapB.
  Protoanemonin <=> cis-Acetylacrylate. Protoanemonin + H2O <=> cis-Acetylacrylate (R05510, EC 3.1.1.45). Catalysed by carboxymethylenebutenolidase: KW076_01515.
  2,3,4,5-Tetrahydrodipicolinate <=> N-Succinyl-2-L-amino-6-oxoheptanedioate. Succinyl-CoA + 2,3,4,5-Tetrahydrodipicolinate + H2O <=> CoA + N-Succinyl-2-L-amino-6-oxoheptanedioate (R04365, EC 2.3.1.117). Catalysed by 2,3,4,5-tetrahydropyridine-2,6-dicarboxylate N-succinyltransferase: dapD (KW076_06330).
  N-Succinyl-LL-2,6-diaminoheptanedioate <=> N-Succinyl-2-L-amino-6-oxoheptanedioate. N-Succinyl-LL-2,6-diaminoheptanedioate + 2-Oxoglutarate <=> N-Succinyl-2-L-amino-6-oxoheptanedioate + L-Glutamate (R04475, EC 2.6.1.17). Catalysed by acetylornithine/N-succinyldiaminopimelate aminotransferase: KW076_06900; N-succinyldiaminopimelate aminotransferase: KW076_09830.
  cis-4-Carboxymethylenebut-2-en-4-olide <=> 2-Maleylacetate. cis-4-Carboxymethylenebut-2-en-4-olide + H2O <=> 2-Maleylacetate (R03893, EC 3.1.1.45). Catalysed by carboxymethylenebutenolidase: KW076_01515.
  Chloroacetaldehyde <=> Chloroacetic acid. Chloroacetaldehyde + NAD+ + H2O <=> Chloroacetic acid + NADH + H+ (R05286, EC 1.2.1.3). Catalysed by aldehyde dehydrogenase (NAD+): KW076_01415.
  Chloroacetic acid <=> Glycolate. Chloroacetic acid + H2O <=> Glycolate + Hydrochloric acid (R05287, EC 3.8.1.3). Catalysed by haloacetate dehalogenase: KW076_09165.
  trans-3-Chloro-2-propene-1-ol <=> trans-3-Chloroallyl aldehyde. trans-3-Chloro-2-propene-1-ol + NAD+ <=> trans-3-Chloroallyl aldehyde + NADH + H+ (R05233, EC 1.1.1.1). Catalysed by alcohol dehydrogenase, propanol-preferring: adhP, KW076_04465.
  trans-3-Chloroallyl aldehyde <=> trans-3-Chloroacrylic acid. trans-3-Chloroallyl aldehyde + H2O <=> trans-3-Chloroacrylic acid + 2 H+ (R05237, EC 1.2.1.3). Catalysed by aldehyde dehydrogenase (NAD+): KW076_01415.
  cis-3-Chloro-2-propene-1-ol <=> cis-3-Chloroallyl aldehyde. cis-3-Chloro-2-propene-1-ol + NAD+ <=> cis-3-Chloroallyl aldehyde + NADH + H+ (R05234, EC 1.1.1.1). Catalysed by alcohol dehydrogenase, propanol-preferring: adhP, KW076_04465.
  cis-3-Chloroallyl aldehyde <=> cis-3-Chloroacrylic acid. cis-3-Chloroallyl aldehyde + H2O <=> cis-3-Chloroacrylic acid + 2 H+ (R05238, EC 1.2.1.3). Catalysed by aldehyde dehydrogenase (NAD+): KW076_01415.
  Benzoylacetyl-CoA <=> Benzoyl-CoA. Benzoylacetyl-CoA + CoA <=> Benzoyl-CoA + Acetyl-CoA (R05506, EC 2.3.1.16). Catalysed by acetyl-CoA acyltransferase: KW076_04295.
  Phenylpropanoate <=> cis-3-(Carboxy-ethyl)-3,5-cyclo-hexadiene-1,2-diol. Phenylpropanoate + Oxygen + NADH + H+ <=> cis-3-(Carboxy-ethyl)-3,5-cyclo-hexadiene-1,2-diol + NAD+ (R06782, EC 1.14.12.19). Catalysed by 3-phenylpropionate/trans-cinnamate dioxygenase ferredoxin reductase component: KW076_03600, KW076_04005; 3-phenylpropionate/trans-cinnamate dioxygenase ferredoxin component: KW076_04000.
  cis-2-Chloro-4-carboxymethylenebut-2-en-1,4-olide <=> 2-Chloromaleylacetate. cis-2-Chloro-4-carboxymethylenebut-2-en-1,4-olide + H2O <=> 2-Chloromaleylacetate (R05511, EC 3.1.1.45). Catalysed by carboxymethylenebutenolidase: KW076_01515.
  trans-4-Carboxymethylenebut-2-en-4-olide <=> 2-Maleylacetate. trans-4-Carboxymethylenebut-2-en-4-olide + H2O <=> 2-Maleylacetate (R06838, EC 3.1.1.45). Catalysed by carboxymethylenebutenolidase: KW076_01515.
  Trimethylamine N-oxide <=> Trimethylamine. Trimethylamine + NADPH + H+ + Oxygen <=> Trimethylamine N-oxide + NADP+ + H2O (R05623, EC 1.14.13.148). Catalysed by trimethylamine monooxygenase: KW076_03945.
  2,5-Dichloro-carboxymethylenebut-2-en-4-olide <=> 2,5-Dichloro-4-oxohex-2-enedioate. 2,5-Dichloro-carboxymethylenebut-2-en-4-olide + H2O <=> 2,5-Dichloro-4-oxohex-2-enedioate (R06835, EC 3.1.1.45). Catalysed by carboxymethylenebutenolidase: KW076_01515.
  1-Hydroxymethylnaphthalene <=> 1-Naphthaldehyde. 1-Hydroxymethylnaphthalene + NAD+ <=> 1-Naphthaldehyde + NADH + H+ (R06917, EC 1.1.1.1). Catalysed by alcohol dehydrogenase, propanol-preferring: adhP, KW076_04465.
  (2-Naphthyl)methanol <=> 2-Naphthaldehyde. (2-Naphthyl)methanol + NAD+ <=> 2-Naphthaldehyde + NADH + H+ (R06927, EC 1.1.1.1). Catalysed by alcohol dehydrogenase, propanol-preferring: adhP, KW076_04465.
  2-Phenylacetamide <=> Phenylacetic acid. 2-Phenylacetamide + H2O <=> Phenylacetic acid + Ammonia (R02540, EC 3.5.1.4). Catalysed by amidase: KW076_01385.
  Benzamide <=> Benzoate. Benzamide + H2O <=> Benzoate + Ammonia (R05590, EC 3.5.1.4). Catalysed by amidase: KW076_01385.
  Trinitrotoluene <=> 4-Hydroxylamino-2,6-dinitrotoluene. Trinitrotoluene + 2 NADPH + 2 H+ <=> 4-Hydroxylamino-2,6-dinitrotoluene + 2 NADP+ + H2O (R08014, EC 1.-.-.-). Catalysed by N-ethylmaleimide reductase: KW076_11745.
  Trinitrotoluene <=> 4-Hydroxylamino-2,6-dinitrotoluene. Trinitrotoluene + 2 NADH + 2 H+ <=> 4-Hydroxylamino-2,6-dinitrotoluene + 2 NAD+ + H2O (R08017, EC 1.-.-.-). Catalysed by N-ethylmaleimide reductase: KW076_11745.
  Trinitrotoluene <=> 2-Hydroxylamino-4,6-dinitrotoluene. Trinitrotoluene + 2 NADH + 2 H+ <=> 2-Hydroxylamino-4,6-dinitrotoluene + 2 NAD+ + H2O (R08042, EC 1.-.-.-). Catalysed by N-ethylmaleimide reductase: KW076_11745.
  5-Fluoromuconolactone <=> 2-Maleylacetate. 5-Fluoromuconolactone + H2O <=> 2-Maleylacetate + Hydrofluoric acid (R08120, EC 3.1.1.45). Catalysed by carboxymethylenebutenolidase: KW076_01515.
  4-Fluoromuconolactone <=> 2-Maleylacetate. 4-Fluoromuconolactone + H2O <=> 2-Maleylacetate + Hydrofluoric acid (R08121, EC 3.1.1.45). Catalysed by carboxymethylenebutenolidase: KW076_01515.
  2,3,5-Trichlorodienelactone <=> 2,3,5-Trichloromaleylacetate. 2,3,5-Trichlorodienelactone + H2O <=> 2,3,5-Trichloromaleylacetate (R09136, EC 3.1.1.45). Catalysed by carboxymethylenebutenolidase: KW076_01515.
  3-Chloro-2-methyldienelactone <=> 3-Chloro-2-methylmaleylacetate. 3-Chloro-2-methyldienelactone + H2O <=> 3-Chloro-2-methylmaleylacetate (R09220, EC 3.1.1.45). Catalysed by carboxymethylenebutenolidase: KW076_01515.
  2-Chloro-5-methyl-cis-dienelactone <=> 2-Chloro-5-methylmaleylacetate. 2-Chloro-5-methyl-cis-dienelactone + H2O <=> 2-Chloro-5-methylmaleylacetate (R09222, EC 3.1.1.45). Catalysed by carboxymethylenebutenolidase: KW076_01515.
  Methanesulfonic acid <=> Sulfite. Methanesulfonic acid + Reduced FMN + Oxygen <=> FMN + Sulfite + H2O + Formaldehyde (R10206, EC 1.14.14.34, 1.14.14.5). Catalysed by FMN reductase: KW076_10580.
  4-Hydroxy-3-methylbenzaldehyde <=> 4-Hydroxy-3-methylbenzoate. 4-Hydroxy-3-methylbenzaldehyde + NADP+ + H2O <=> 4-Hydroxy-3-methylbenzoate + NADPH + H+ (R11195, EC 1.2.1.96). Catalysed by 4-hydroxybenzaldehyde dehydrogenase (NADP+): KW076_03745.
  3,24-Dioxocholest-4-en-26-oyl-CoA <=> 3-Oxochol-4-en-24-oyl-CoA. 3,24-Dioxocholest-4-en-26-oyl-CoA + CoA <=> 3-Oxochol-4-en-24-oyl-CoA + Propanoyl-CoA (R13467, EC 2.3.1.16). Catalysed by acetyl-CoA acyltransferase: KW076_04295.
  3,22-Dioxochol-4-en-24-oyl-CoA <=> 3-Oxopregnene-20-carboxyl-CoA. 3,22-Dioxochol-4-en-24-oyl-CoA + CoA <=> 3-Oxopregnene-20-carboxyl-CoA + Acetyl-CoA (R13471, EC 2.3.1.16). Catalysed by acetyl-CoA acyltransferase: KW076_04295.
  3-[(3aS,4S,5R,7aS)-5-Hydroxy-7a-methyl-1-oxooctahydro-1H-inden-4-yl]-3-oxopropanoyl-CoA <=> (3aS,4S,5R,7aS)-5-Hydroxy-7a-methyl-1-oxooctahydro-1H-indene-4-carboxyl-CoA + Acetyl-CoA. 3-[(3aS,4S,5R,7aS)-5-Hydroxy-7a-methyl-1-oxooctahydro-1H-inden-4-yl]-3-oxopropanoyl-CoA + CoA <=> (3aS,4S,5R,7aS)-5-Hydroxy-7a-methyl-1-oxooctahydro-1H-indene-4-carboxyl-CoA + Acetyl-CoA (R13479, EC 2.3.1.16). Catalysed by acetyl-CoA acyltransferase: KW076_04295.
  9-Carboxy-6-methyl-3,7-dioxononanoyl-CoA <=> 7-Carboxy-4-methyl-5-oxoheptanoyl-CoA. 9-Carboxy-6-methyl-3,7-dioxononanoyl-CoA + CoA <=> 7-Carboxy-4-methyl-5-oxoheptanoyl-CoA + Acetyl-CoA (R13483, EC 2.3.1.16). Catalysed by acetyl-CoA acyltransferase: KW076_04295.

This pathway is Microbial metabolism in diverse environments - Micrococcus porci.
KEGG pathway mpor01120

Modules complete in this genome:
  Pentose phosphate pathway, non-oxidative phase, fructose-6P => ribose-5P (M00007)
  Phosphate acetyltransferase-acetate kinase pathway, acetyl-CoA => acetate (M00579)
  Methylcitrate cycle (M00982)

Related pathways:
  Glycolysis / Gluconeogenesis; Citrate cycle (TCA cycle); Pentose phosphate pathway; Fructose and mannose metabolism; Ascorbate and aldarate metabolism; Purine metabolism; Glycine, serine and threonine metabolism; Lysine biosynthesis; Lysine degradation; Tyrosine metabolism; Phenylalanine metabolism; Chlorocyclohexane and chlorobenzene degradation; Benzoate degradation; Fluorobenzoate degradation; Inositol phosphate metabolism; Pyruvate metabolism; Toluene degradation; Chloroalkane and chloroalkene degradation; Naphthalene degradation; Aminobenzoate degradation; Glyoxylate and dicarboxylate metabolism; Nitrotoluene degradation; Styrene degradation; Methane metabolism; Carbon fixation by Calvin cycle; Other carbon fixation pathways; Vitamin B6 metabolism; Nicotinate and nicotinamide metabolism; Pinene, camphor and geraniol degradation; Nitrogen metabolism; Sulfur metabolism; Caprolactam degradation
